AGORA2 Escherichia coli KTE196: Transport, periplasmatic (part 6 of 6)
Organism: Escherichia coli KTE196
1156 reactions.

reaction | equation | compartment | EC | gene rule | PMID
SCH_57871_GLCt2pp: Glucuronate transport in via proton symport SCH 57871 Glucuronide, periplasmatic | H+ [periplasm] + SCH 57871 Glucuronide [periplasm] -> H+ [cytosol] + SCH 57871 Glucuronide [cytosol] | several | - | - | -
SCH_57871tepp: beta-glucuronidase reaction product export SCH 57871, periplasmatic | SCH 57871 [cytosol] -> SCH 57871 [periplasm] | several | - | - | -
SCH_57871tex: SCH 57871 diffusion extracellular to periplasm | SCH 57871 [extracellular space] <-> SCH 57871 [periplasm] | several | - | - | -
SELNItex: selenite diffusion extracellular to periplasm | selenite [extracellular space] <-> selenite [periplasm] | several | - | - | -
SELtex: selenate diffusion extracellular to periplasm | selenate [extracellular space] <-> selenate [periplasm] | several | - | - | -
SER_Dtex: D-serine diffusion extracellular to periplasm | D-serine [extracellular space] <-> D-serine [periplasm] | several | - | - | -
DSERt2rpp: d_Serine transport via proton symport, periplasmatic | H+ [periplasm] + D-serine [periplasm] <-> H+ [cytosol] + D-serine [cytosol] | several | - | - | -
SER_Ltex: L-serine diffusion extracellular to periplasm | L-serine [extracellular space] <-> L-serine [periplasm] | several | - | - | -
r2471pp: Major Facilitator (Mfs) Tcdb:2.A.18.8.1, periplasmatic | H+ [periplasm] + L-serine [periplasm] -> H+ [cytosol] + L-serine [cytosol] | several | - | - | -
r2526pp: Major Facilitator (Mfs) Tcdb:2.A.1.44.1, periplasmatic | L-serine [periplasm] <-> L-serine [cytosol] | several | - | - | -
SFND_1689_GLCtex: Nw 1689 Acyl Glucuronide diffusion extracellular to periplasm | Nw 1689 Acyl Glucuronide [extracellular space] <-> Nw 1689 Acyl Glucuronide [periplasm] | several | - | - | -
SFND_1689_GLCt2pp: Glucuronate transport in via proton symport Nw 1689 Acyl Glucuronide, periplasmatic | H+ [periplasm] + Nw 1689 Acyl Glucuronide [periplasm] -> H+ [cytosol] + Nw 1689 Acyl Glucuronide [cytosol] | several | - | - | -
SFND_1689tepp: beta-glucuronidase reaction product export Nw 1689 (N-Dealkylated Safinamide), periplasmatic | Nw 1689 (N-Dealkylated Safinamide) [cytosol] -> Nw 1689 (N-Dealkylated Safinamide) [periplasm] | several | - | - | -
SFND_1689tex: Nw 1689 (N-Dealkylated Safinamide) diffusion extracellular to periplasm | Nw 1689 (N-Dealkylated Safinamide) [extracellular space] <-> Nw 1689 (N-Dealkylated Safinamide) [periplasm] | several | - | - | -
SFTZ_GLCtex: Sulfathiazole Glucuronide diffusion extracellular to periplasm | Sulfathiazole Glucuronide [extracellular space] <-> Sulfathiazole Glucuronide [periplasm] | several | - | - | -
SFTZ_GLCt2pp: Glucuronate transport in via proton symport Sulfathiazole Glucuronide, periplasmatic | H+ [periplasm] + Sulfathiazole Glucuronide [periplasm] -> H+ [cytosol] + Sulfathiazole Glucuronide [cytosol] | several | - | - | -
SFTZtepp: beta-glucuronidase reaction product export Sulfathiazole, periplasmatic | Sulfathiazole [cytosol] -> Sulfathiazole [periplasm] | several | - | - | -
SFTZtex: Sulfathiazole diffusion extracellular to periplasm | Sulfathiazole [extracellular space] <-> Sulfathiazole [periplasm] | several | - | - | -
SHEMEtex: Siroheme diffusion extracellular to periplasm | Siroheme [extracellular space] <-> Siroheme [periplasm] | several | - | - | -
SHEMEabcpp: Siroheme transport via ABC system, periplasmatic | ATP [cytosol] + H2O [cytosol] + Siroheme [periplasm] -> ADP [cytosol] + H+ [cytosol] + phosphate [cytosol] + Siroheme [cytosol] | several | - | - | -
SIMVGLUCtex: simvastatin-acyl-glucuronide diffusion extracellular to periplasm | simvastatin-acyl-glucuronide [extracellular space] <-> simvastatin-acyl-glucuronide [periplasm] | several | - | - | -
SIMVGLUCt2pp: Glucuronate transport in via proton symport simvastatin-acyl-glucuronide, periplasmatic | H+ [periplasm] + simvastatin-acyl-glucuronide [periplasm] -> H+ [cytosol] + simvastatin-acyl-glucuronide [cytosol] | several | - | - | -
SMAP_GLCtex: 2-Sulfamoylacetylphenol Glucuronide diffusion extracellular to periplasm | 2-Sulfamoylacetylphenol Glucuronide [extracellular space] <-> 2-Sulfamoylacetylphenol Glucuronide [periplasm] | several | - | - | -
SMAP_GLCt2pp: Glucuronate transport in via proton symport 2-Sulfamoylacetylphenol Glucuronide, periplasmatic | H+ [periplasm] + 2-Sulfamoylacetylphenol Glucuronide [periplasm] -> H+ [cytosol] + 2-Sulfamoylacetylphenol Glucuronide [cytosol] | several | - | - | -
SMAPtepp: beta-glucuronidase reaction product export 2-Sulfamoylacetylphenol, periplasmatic | 2-Sulfamoylacetylphenol [cytosol] -> 2-Sulfamoylacetylphenol [periplasm] | several | - | - | -
SMAPtex: 2-Sulfamoylacetylphenol diffusion extracellular to periplasm | 2-Sulfamoylacetylphenol [extracellular space] <-> 2-Sulfamoylacetylphenol [periplasm] | several | - | - | -
SMVACIDtepp: beta-glucuronidase reaction product export simvastatin dihydroxy acid form, periplasmatic | simvastatin dihydroxy acid form [cytosol] -> simvastatin dihydroxy acid form [periplasm] | several | - | - | -
SMVACIDtex: simvastatin dihydroxy acid form diffusion extracellular to periplasm | simvastatin dihydroxy acid form [extracellular space] <-> simvastatin dihydroxy acid form [periplasm] | several | - | - | -
SN38Gtex: SN38 glucuronide diffusion extracellular to periplasm | SN38 glucuronide [extracellular space] <-> SN38 glucuronide [periplasm] | several | - | - | -
SN38Gt2pp: Glucuronate transport in via proton symport SN38 glucuronide, periplasmatic | H+ [periplasm] + SN38 glucuronide [periplasm] -> H+ [cytosol] + SN38 glucuronide [cytosol] | several | - | - | -
SN38tepp: beta-glucuronidase reaction product export SN-38 (active metabolite of irinotecan), periplasmatic | SN-38 [cytosol] -> SN-38 [periplasm] | several | - | - | -
SN38tex: SN-38 diffusion extracellular to periplasm | SN-38 [extracellular space] <-> SN-38 [periplasm] | several | - | - | -
SO4tex: sulfate diffusion extracellular to periplasm | sulfate [extracellular space] <-> sulfate [periplasm] | several | - | - | -
SO4t2pp: sulfate transport in via proton symport, periplasmatic | H+ [periplasm] + sulfate [periplasm] <-> H+ [cytosol] + sulfate [cytosol] | several | - | - | -
SULabcpp: sulfate transport via ABC system, periplasmatic | ATP [cytosol] + H2O [cytosol] + sulfate [periplasm] -> ADP [cytosol] + H+ [cytosol] + phosphate [cytosol] + sulfate [cytosol] | several | 3.6.3.25 | - | -
SPMDtex: Spermidine diffusion extracellular to periplasm | Spermidine [extracellular space] <-> Spermidine [periplasm] | several | - | - | -
SPMDabcpp: spermidine transport via ABC system, periplasmatic | ATP [cytosol] + H2O [cytosol] + Spermidine [periplasm] -> ADP [cytosol] + H+ [cytosol] + phosphate [cytosol] + Spermidine [cytosol] | several | 3.6.3.31 | - | -
SPZ_GLCtex: Sulfinpyrazone Glucuronide diffusion extracellular to periplasm | Sulfinpyrazone Glucuronide [extracellular space] <-> Sulfinpyrazone Glucuronide [periplasm] | several | - | - | -
SPZ_GLCt2pp: Glucuronate transport in via proton symport Sulfinpyrazone Glucuronide, periplasmatic | H+ [periplasm] + Sulfinpyrazone Glucuronide [periplasm] -> H+ [cytosol] + Sulfinpyrazone Glucuronide [cytosol] | several | - | - | -
SPZ_SFN_GLCtex: Sulfinpyrazone Sulfone Glucuronide diffusion extracellular to periplasm | Sulfinpyrazone Sulfone Glucuronide [extracellular space] <-> Sulfinpyrazone Sulfone Glucuronide [periplasm] | several | - | - | -
SPZ_SFN_GLCt2pp: Glucuronate transport in via proton symport Sulfinpyrazone Sulfone Glucuronide, periplasmatic | H+ [periplasm] + Sulfinpyrazone Sulfone Glucuronide [periplasm] -> H+ [cytosol] + Sulfinpyrazone Sulfone Glucuronide [cytosol] | several | - | - | -
SPZ_SFNtepp: beta-glucuronidase reaction product export Sulfinpyrazone Sulfone, periplasmatic | Sulfinpyrazone Sulfone [cytosol] -> Sulfinpyrazone Sulfone [periplasm] | several | - | - | -
SPZ_SFNtex: Sulfinpyrazone Sulfone diffusion extracellular to periplasm | Sulfinpyrazone Sulfone [extracellular space] <-> Sulfinpyrazone Sulfone [periplasm] | several | - | - | -
SPZtepp: beta-glucuronidase reaction product export Sulfinpyrazone, periplasmatic | Sulfinpyrazone [cytosol] -> Sulfinpyrazone [periplasm] | several | - | - | -
SPZtex: Sulfinpyrazone diffusion extracellular to periplasm | Sulfinpyrazone [extracellular space] <-> Sulfinpyrazone [periplasm] | several | - | - | -
STG_M3tex: Sitagliptin M3 (Ether Glucuronide Conjugate Of A Hydroxylated Derivative) diffusion extracellular to periplasm | Sitagliptin M3 (Ether Glucuronide Conjugate Of A Hydroxylated Derivative) [extracellular space] <-> Sitagliptin M3 (Ether Glucuronide Conjugate Of A Hydroxylated Derivative) [periplasm] | several | - | - | -
STG_M3t2pp: Glucuronate transport in via proton symport Sitagliptin M3 (Ether Glucuronide Conjugate Of A Hydroxylated Derivative), periplasm... <Preview truncated at 128 characters> | H+ [periplasm] + Sitagliptin M3 (Ether Glucuronide Conjugate Of A Hydroxylated Derivative) [periplasm] -> H+ [cytosol] + Sitagliptin M3 (Ether Glucuronide Conjugate Of A Hydroxylated Derivative) [cytosol] | several | - | - | -
STG_M4tex: Sitagliptin M4 (N-Carbomyl Glucuronide Conjugate) diffusion extracellular to periplasm | Sitagliptin M4 (N-Carbomyl Glucuronide Conjugate) [extracellular space] <-> Sitagliptin M4 (N-Carbomyl Glucuronide Conjugate) [periplasm] | several | - | - | -
STG_M4t2pp: Glucuronate transport in via proton symport Sitagliptin M4 (N-Carbomyl Glucuronide Conjugate), periplasmatic | H+ [periplasm] + Sitagliptin M4 (N-Carbomyl Glucuronide Conjugate) [periplasm] -> H+ [cytosol] + Sitagliptin M4 (N-Carbomyl Glucuronide Conjugate) [cytosol] | several | - | - | -
STGtepp: beta-glucuronidase reaction product export Sitagliptin, periplasmatic | Sitagliptin [cytosol] -> Sitagliptin [periplasm] | several | - | - | -
STGtex: Sitagliptin diffusion extracellular to periplasm | Sitagliptin [extracellular space] <-> Sitagliptin [periplasm] | several | - | - | -
STYStex: Stachyose diffusion extracellular to periplasm | Stachyose [extracellular space] <-> Stachyose [periplasm] | several | - | - | -
STYSabcpp: stachyose transport via ABC system (import), periplasmatic | ATP [cytosol] + H2O [cytosol] + Stachyose [periplasm] -> ADP [cytosol] + H+ [cytosol] + phosphate [cytosol] + Stachyose [cytosol] | several | - | - | -
SUCRtex: Sucrose diffusion extracellular to periplasm | Sucrose [extracellular space] <-> Sucrose [periplasm] | several | - | - | -
SUCptspp: sucrose transport via PEP:Pyr PTS, periplasmatic | Phosphoenolpyruvate [cytosol] + Sucrose [periplasm] -> Pyruvate [cytosol] + Sucrose 6-phosphate [cytosol] | several | - | - | -
SULFACtex: sulfoacetate diffusion extracellular to periplasm | sulfoacetate [extracellular space] <-> sulfoacetate [periplasm] | several | - | - | -
SULFACabcpp: sulfoacetate transport via ABC system, periplasmatic | ATP [cytosol] + H2O [cytosol] + sulfoacetate [periplasm] -> ADP [cytosol] + H+ [cytosol] + phosphate [cytosol] + sulfoacetate [cytosol] | several | - | - | -
S_4OH_WARF_GLCtex: S-4-Hydroxywarfarin Glucuronate diffusion extracellular to periplasm | S-4-Hydroxywarfarin Glucuronate [extracellular space] <-> S-4-Hydroxywarfarin Glucuronate [periplasm] | several | - | - | -
S_4OH_WARF_GLCt2pp: Glucuronate transport in via proton symport S-4-Hydroxywarfarin Glucuronate, periplasmatic | S-4-Hydroxywarfarin Glucuronate [periplasm] + H+ [periplasm] -> S-4-Hydroxywarfarin Glucuronate [cytosol] + H+ [cytosol] | several | - | - | -
S_4OH_WARFtepp: beta-glucuronidase reaction product export S-4-Hydroxywarfarin, periplasmatic | S-4-Hydroxywarfarin [cytosol] -> S-4-Hydroxywarfarin [periplasm] | several | - | - | -
S_4OH_WARFtex: S-4-Hydroxywarfarin diffusion extracellular to periplasm | S-4-Hydroxywarfarin [extracellular space] <-> S-4-Hydroxywarfarin [periplasm] | several | - | - | -
S_6OH_WARF_GLCtex: S-6-Hydroxywarfarin Glucuronate diffusion extracellular to periplasm | S-6-Hydroxywarfarin Glucuronate [extracellular space] <-> S-6-Hydroxywarfarin Glucuronate [periplasm] | several | - | - | -
S_6OH_WARF_GLCt2pp: Glucuronate transport in via proton symport S-6-Hydroxywarfarin Glucuronate, periplasmatic | S-6-Hydroxywarfarin Glucuronate [periplasm] + H+ [periplasm] -> S-6-Hydroxywarfarin Glucuronate [cytosol] + H+ [cytosol] | several | - | - | -
S_6OH_WARFtepp: beta-glucuronidase reaction product export S-6-Hydroxywarfarin, periplasmatic | S-6-Hydroxywarfarin [cytosol] -> S-6-Hydroxywarfarin [periplasm] | several | - | - | -
S_6OH_WARFtex: S-6-Hydroxywarfarin diffusion extracellular to periplasm | S-6-Hydroxywarfarin [extracellular space] <-> S-6-Hydroxywarfarin [periplasm] | several | - | - | -
TAGURtex: D-Tagaturonate diffusion extracellular to periplasm | D-Tagaturonate [extracellular space] <-> D-Tagaturonate [periplasm] | several | - | - | -
TAGURabcpp: D-Tagaturonate transport via ABC system, periplasmatic | ATP [cytosol] + H2O [cytosol] + D-Tagaturonate [periplasm] -> ADP [cytosol] + H+ [cytosol] + phosphate [cytosol] + D-Tagaturonate [cytosol] | several | - | - | -
TATtex: N-(2-Methyl-3-Chlorophenyl)-Anthranilic Acid diffusion extracellular to periplasm | N-(2-Methyl-3-Chlorophenyl)-Anthranilic Acid [extracellular space] <-> N-(2-Methyl-3-Chlorophenyl)-Anthranilic Acid [periplasm] | several | - | - | -
TATt2pp: Glucuronate transport in via proton symport N-(2-Methyl-3-Chlorophenyl)-Anthranilic Acid, periplasmatic | H+ [periplasm] + N-(2-Methyl-3-Chlorophenyl)-Anthranilic Acid [periplasm] -> H+ [cytosol] + N-(2-Methyl-3-Chlorophenyl)-Anthranilic Acid [cytosol] | several | - | - | -
TAURtex: Taurine diffusion extracellular to periplasm | Taurine [extracellular space] <-> Taurine [periplasm] | several | - | - | -
TAURabcpp: taurine transport via ABC system, periplasmatic | ATP [cytosol] + H2O [cytosol] + Taurine [periplasm] -> ADP [cytosol] + H+ [cytosol] + phosphate [cytosol] + Taurine [cytosol] | several | 3.6.3.36 | - | -
TCHOLAtex: Taurocholate diffusion extracellular to periplasm | taurocholate [extracellular space] <-> taurocholate [periplasm] | several | - | - | -
TDCHOLAtex: taurochenodeoxycholate diffusion extracellular to periplasm | taurochenodeoxycholate [extracellular space] <-> taurochenodeoxycholate [periplasm] | several | - | - | -
TDECHOLAtex: Taurodeoxycholic acid diffusion extracellular to periplasm | Taurodeoxycholic acid [extracellular space] <-> Taurodeoxycholic acid [periplasm] | several | - | - | -
TGZ_GLCtex: Troglitazone Glucuronide diffusion extracellular to periplasm | Troglitazone Glucuronide [extracellular space] <-> Troglitazone Glucuronide [periplasm] | several | - | - | -
TGZ_GLCt2pp: Glucuronate transport in via proton symport Troglitazone Glucuronide, periplasmatic | H+ [periplasm] + Troglitazone Glucuronide [periplasm] -> H+ [cytosol] + Troglitazone Glucuronide [cytosol] | several | - | - | -
TGZtepp: beta-glucuronidase reaction product export Troglitazone, periplasmatic | Troglitazone [cytosol] -> Troglitazone [periplasm] | several | - | - | -
TGZtex: Troglitazone diffusion extracellular to periplasm | Troglitazone [extracellular space] <-> Troglitazone [periplasm] | several | - | - | -
THFtepp: Tetrahydrofolate secretion, periplasmatic | 5,6,7,8-Tetrahydrofolate [cytosol] -> 5,6,7,8-Tetrahydrofolate [periplasm] | several | - | - | -
THFtex: 5,6,7,8-Tetrahydrofolate diffusion extracellular to periplasm | 5,6,7,8-Tetrahydrofolate [extracellular space] <-> 5,6,7,8-Tetrahydrofolate [periplasm] | several | - | - | -
THMtex: Thiamin diffusion extracellular to periplasm | Thiamin [extracellular space] <-> Thiamin [periplasm] | several | - | - | -
THMabcpp: thiamine transport via ABC system, periplasmatic | ATP [cytosol] + H2O [cytosol] + Thiamin [periplasm] -> ADP [cytosol] + H+ [cytosol] + phosphate [cytosol] + Thiamin [cytosol] | several | - | - | -
THMtepp: Thiamine export via diffusion, periplasmatic | Thiamin [cytosol] -> Thiamin [periplasm] | several | - | - | -
THR_Ltex: L-threonine diffusion extracellular to periplasm | L-threonine [extracellular space] <-> L-threonine [periplasm] | several | - | - | -
THRt2rpp: L-threonine reversible transport via proton symport, periplasmatic | H+ [periplasm] + L-threonine [periplasm] <-> H+ [cytosol] + L-threonine [cytosol] | several | - | - | -
THSACMPtepp: beta-glucuronidase reaction product export thiomethyl-sulphoxide-conjugate-acetaminophen, periplasmatic | thiomethyl-sulphoxide-conjugate-acetaminophen [cytosol] -> thiomethyl-sulphoxide-conjugate-acetaminophen [periplasm] | several | - | - | -
THSACMPtex: thiomethyl-sulphoxide-conjugate-acetaminophen diffusion extracellular to periplasm | thiomethyl-sulphoxide-conjugate-acetaminophen [extracellular space] <-> thiomethyl-sulphoxide-conjugate-acetaminophen [periplasm] | several | - | - | -
THYMDtex: Thymidine diffusion extracellular to periplasm | Thymidine [extracellular space] <-> Thymidine [periplasm] | several | - | - | -
THMDt2rpp: Thymidine Transport in via Proton Symport Reversible, periplasmatic | H+ [periplasm] + Thymidine [periplasm] <-> H+ [cytosol] + Thymidine [cytosol] | several | - | - | -
THMDt4pp: Thymidine Transport in via Sodium Symport, periplasmatic | Sodium [periplasm] + Thymidine [periplasm] -> Sodium [cytosol] + Thymidine [cytosol] | several | - | - | -
TLF_A_1Atepp: beta-glucuronidase reaction product export Tolfenamic Acid 1A, periplasmatic | Tolfenamic Acid 1A [cytosol] -> Tolfenamic Acid 1A [periplasm] | several | - | - | -
TLF_A_1Atex: Tolfenamic Acid 1A diffusion extracellular to periplasm | Tolfenamic Acid 1A [extracellular space] <-> Tolfenamic Acid 1A [periplasm] | several | - | - | -
TLF_A_1Btepp: beta-glucuronidase reaction product export Tolfenamic Acid 1B, periplasmatic | Tolfenamic Acid 1B [cytosol] -> Tolfenamic Acid 1B [periplasm] | several | - | - | -
TLF_A_1Btex: Tolfenamic Acid 1B diffusion extracellular to periplasm | Tolfenamic Acid 1B [extracellular space] <-> Tolfenamic Acid 1B [periplasm] | several | - | - | -
TLF_A_1Xtepp: beta-glucuronidase reaction product export Tolfenamic Acid 1X, periplasmatic | Tolfenamic Acid 1X [cytosol] -> Tolfenamic Acid 1X [periplasm] | several | - | - | -
TLF_A_1Xtex: Tolfenamic Acid 1X diffusion extracellular to periplasm | Tolfenamic Acid 1X [extracellular space] <-> Tolfenamic Acid 1X [periplasm] | several | - | - | -
TLF_A_2Atepp: beta-glucuronidase reaction product export Tolfenamic Acid 2A, periplasmatic | Tolfenamic Acid 2A [cytosol] -> Tolfenamic Acid 2A [periplasm] | several | - | - | -
TLF_A_2Atex: Tolfenamic Acid 2A diffusion extracellular to periplasm | Tolfenamic Acid 2A [extracellular space] <-> Tolfenamic Acid 2A [periplasm] | several | - | - | -
TLF_A_2tepp: beta-glucuronidase reaction product export Tolfenamic Acid 2, periplasmatic | Tolfenamic Acid 2 [cytosol] -> Tolfenamic Acid 2 [periplasm] | several | - | - | -
TLF_A_2tex: Tolfenamic Acid 2 diffusion extracellular to periplasm | Tolfenamic Acid 2 [extracellular space] <-> Tolfenamic Acid 2 [periplasm] | several | - | - | -
TLF_A_3tepp: beta-glucuronidase reaction product export Tolfenamic Acid 3, periplasmatic | Tolfenamic Acid 3 [cytosol] -> Tolfenamic Acid 3 [periplasm] | several | - | - | -
TLF_A_3tex: Tolfenamic Acid 3 diffusion extracellular to periplasm | Tolfenamic Acid 3 [extracellular space] <-> Tolfenamic Acid 3 [periplasm] | several | - | - | -
TLF_A_4tepp: beta-glucuronidase reaction product export Tolfenamic Acid 4, periplasmatic | Tolfenamic Acid 4 [cytosol] -> Tolfenamic Acid 4 [periplasm] | several | - | - | -
TLF_A_4tex: Tolfenamic Acid 4 diffusion extracellular to periplasm | Tolfenamic Acid 4 [extracellular space] <-> Tolfenamic Acid 4 [periplasm] | several | - | - | -
TLF_A_M1tex: N-(2-Hydroxymethyl-3-Chlorophenyl)-Anthranilic Acid  diffusion extracellular to periplasm | N-(2-Hydroxymethyl-3-Chlorophenyl)-Anthranilic Acid [extracellular space] <-> N-(2-Hydroxymethyl-3-Chlorophenyl)-Anthranilic Acid [periplasm] | several | - | - | -
TLF_A_M1t2pp: Glucuronate transport in via proton symport N-(2-Hydroxymethyl-3-Chlorophenyl)-Anthranilic Acid, periplasmatic | H+ [periplasm] + N-(2-Hydroxymethyl-3-Chlorophenyl)-Anthranilic Acid [periplasm] -> H+ [cytosol] + N-(2-Hydroxymethyl-3-Chlorophenyl)-Anthranilic Acid [cytosol] | several | - | - | -
TLF_A_M2tex: N-(2-Hydroxymethyl-3-Chloro-4-Hydroxyphenyl)-Anthranilic Acid  diffusion extracellular to periplasm | N-(2-Hydroxymethyl-3-Chloro-4-Hydroxyphenyl)-Anthranilic Acid [extracellular space] <-> N-(2-Hydroxymethyl-3-Chloro-4-Hydroxyphenyl)-Anthranilic Acid [periplasm] | several | - | - | -
TLF_A_M2t2pp: Glucuronate transport in via proton symport N-(2-Hydroxymethyl-3-Chloro-4-Hydroxyphenyl)-Anthranilic Acid, periplasmatic | H+ [periplasm] + N-(2-Hydroxymethyl-3-Chloro-4-Hydroxyphenyl)-Anthranilic Acid [periplasm] -> H+ [cytosol] + N-(2-Hydroxymethyl-3-Chloro-4-Hydroxyphenyl)-Anthranilic Acid [cytosol] | several | - | - | -
TLF_A_M3tex: N-(2-Formyl-3-Chlorophenyl) Anthranilic Acid  diffusion extracellular to periplasm | N-(2-Formyl-3-Chlorophenyl) Anthranilic Acid [extracellular space] <-> N-(2-Formyl-3-Chlorophenyl) Anthranilic Acid [periplasm] | several | - | - | -
TLF_A_M3t2pp: Glucuronate transport in via proton symport N-(2-Formyl-3-Chlorophenyl) Anthranilic Acid, periplasmatic | H+ [periplasm] + N-(2-Formyl-3-Chlorophenyl) Anthranilic Acid [periplasm] -> H+ [cytosol] + N-(2-Formyl-3-Chlorophenyl) Anthranilic Acid [cytosol] | several | - | - | -
TLF_A_M4Atex: Tolfenamic Acid M4A diffusion extracellular to periplasm | Tolfenamic Acid M4A [extracellular space] <-> Tolfenamic Acid M4A [periplasm] | several | - | - | -
TLF_A_M4At2pp: Glucuronate transport in via proton symport Tolfenamic Acid M4A, periplasmatic | H+ [periplasm] + Tolfenamic Acid M4A [periplasm] -> H+ [cytosol] + Tolfenamic Acid M4A [cytosol] | several | - | - | -
TLF_A_M4tex: N-(2-Methyl-3- Chloro-4-Hydroxyphenyl)-Anthranilic Acid  diffusion extracellular to periplasm | N-(2-Methyl-3- Chloro-4-Hydroxyphenyl)-Anthranilic Acid [extracellular space] <-> N-(2-Methyl-3- Chloro-4-Hydroxyphenyl)-Anthranilic Acid [periplasm] | several | - | - | -
TLF_A_M4t2pp: Glucuronate transport in via proton symport N-(2-Methyl-3- Chloro-4-Hydroxyphenyl)-Anthranilic Acid, periplasmatic | H+ [periplasm] + N-(2-Methyl-3- Chloro-4-Hydroxyphenyl)-Anthranilic Acid [periplasm] -> H+ [cytosol] + N-(2-Methyl-3- Chloro-4-Hydroxyphenyl)-Anthranilic Acid [cytosol] | several | - | - | -
TLF_A_M5Atex: Tolfenamic Acid M5A diffusion extracellular to periplasm | Tolfenamic Acid M5A [extracellular space] <-> Tolfenamic Acid M5A [periplasm] | several | - | - | -
TLF_A_M5At2pp: Glucuronate transport in via proton symport Tolfenamic Acid M5A, periplasmatic | H+ [periplasm] + Tolfenamic Acid M5A [periplasm] -> H+ [cytosol] + Tolfenamic Acid M5A [cytosol] | several | - | - | -
TLF_A_M5Btex: Tolfenamic Acid M5B diffusion extracellular to periplasm | Tolfenamic Acid M5B [extracellular space] <-> Tolfenamic Acid M5B [periplasm] | several | - | - | -
TLF_A_M5Bt2pp: Glucuronate transport in via proton symport Tolfenamic Acid M5B, periplasmatic | H+ [periplasm] + Tolfenamic Acid M5B [periplasm] -> H+ [cytosol] + Tolfenamic Acid M5B [cytosol] | several | - | - | -
TLF_A_M5tex: N-(2-Methyl-3-Chloro-5-Hydroxyphenyl)-Anthranilic Acid  diffusion extracellular to periplasm | N-(2-Methyl-3-Chloro-5-Hydroxyphenyl)-Anthranilic Acid [extracellular space] <-> N-(2-Methyl-3-Chloro-5-Hydroxyphenyl)-Anthranilic Acid [periplasm] | several | - | - | -
TLF_A_M5t2pp: Glucuronate transport in via proton symport N-(2-Methyl-3-Chloro-5-Hydroxyphenyl)-Anthranilic Acid, periplasmatic | H+ [periplasm] + N-(2-Methyl-3-Chloro-5-Hydroxyphenyl)-Anthranilic Acid [periplasm] -> H+ [cytosol] + N-(2-Methyl-3-Chloro-5-Hydroxyphenyl)-Anthranilic Acid [cytosol] | several | - | - | -
TLF_A_M5tepp: beta-glucuronidase reaction product export N-(2-Methyl-3-Chloro-5-Hydroxyphenyl)-Anthranilic Acid, periplasmatic | N-(2-Methyl-3-Chloro-5-Hydroxyphenyl)-Anthranilic Acid [cytosol] -> N-(2-Methyl-3-Chloro-5-Hydroxyphenyl)-Anthranilic Acid [periplasm] | several | - | - | -
TLF_A_M6tex: N-(2-Carboxy-3-Chlorophenyl)-Anthranilic Acid  diffusion extracellular to periplasm | N-(2-Carboxy-3-Chlorophenyl)-Anthranilic Acid [extracellular space] <-> N-(2-Carboxy-3-Chlorophenyl)-Anthranilic Acid [periplasm] | several | - | - | -
TLF_A_M6t2pp: Glucuronate transport in via proton symport N-(2-Carboxy-3-Chlorophenyl)-Anthranilic Acid, periplasmatic | H+ [periplasm] + N-(2-Carboxy-3-Chlorophenyl)-Anthranilic Acid [periplasm] -> H+ [cytosol] + N-(2-Carboxy-3-Chlorophenyl)-Anthranilic Acid [cytosol] | several | - | - | -
TLF_A_M9tex: N-(2-Methyl-3-Chloro-4-Metoxyphenyl)-Anthranilic Acid  diffusion extracellular to periplasm | N-(2-Methyl-3-Chloro-4-Metoxyphenyl)-Anthranilic Acid [extracellular space] <-> N-(2-Methyl-3-Chloro-4-Metoxyphenyl)-Anthranilic Acid [periplasm] | several | - | - | -
TLF_A_M9t2pp: Glucuronate transport in via proton symport N-(2-Methyl-3-Chloro-4-Metoxyphenyl)-Anthranilic Acid, periplasmatic | H+ [periplasm] + N-(2-Methyl-3-Chloro-4-Metoxyphenyl)-Anthranilic Acid [periplasm] -> H+ [cytosol] + N-(2-Methyl-3-Chloro-4-Metoxyphenyl)-Anthranilic Acid [cytosol] | several | - | - | -
TLF_Atepp: beta-glucuronidase reaction product export Tolfenamic Acid, periplasmatic | Tolfenamic Acid [cytosol] -> Tolfenamic Acid [periplasm] | several | - | - | -
TLF_Atex: Tolfenamic Acid diffusion extracellular to periplasm | Tolfenamic Acid [extracellular space] <-> Tolfenamic Acid [periplasm] | several | - | - | -
TLMS_GLCtex: Telmisartan Glucuronide diffusion extracellular to periplasm | Telmisartan Glucuronide [extracellular space] <-> Telmisartan Glucuronide [periplasm] | several | - | - | -
TLMS_GLCt2pp: Glucuronate transport in via proton symport Telmisartan Glucuronide, periplasmatic | H+ [periplasm] + Telmisartan Glucuronide [periplasm] -> H+ [cytosol] + Telmisartan Glucuronide [cytosol] | several | - | - | -
TLMStepp: beta-glucuronidase reaction product export Telmisartan, periplasmatic | Telmisartan [cytosol] -> Telmisartan [periplasm] | several | - | - | -
TLMStex: Telmisartan diffusion extracellular to periplasm | Telmisartan [extracellular space] <-> Telmisartan [periplasm] | several | - | - | -
TMACMPtepp: beta-glucuronidase reaction product export thiomethyl-conjugate-acetaminophen, periplasmatic | thiomethyl-conjugate-acetaminophen [cytosol] -> thiomethyl-conjugate-acetaminophen [periplasm] | several | - | - | -
TMACMPtex: thiomethyl-conjugate-acetaminophen diffusion extracellular to periplasm | thiomethyl-conjugate-acetaminophen [extracellular space] <-> thiomethyl-conjugate-acetaminophen [periplasm] | several | - | - | -
TMAOtex: Trimethylamine N-oxide diffusion extracellular to periplasm | Trimethylamine N-oxide [extracellular space] <-> Trimethylamine N-oxide [periplasm] | several | - | - | -
TMAtex: trimethylamine diffusion extracellular to periplasm | trimethylamine [extracellular space] <-> trimethylamine [periplasm] | several | - | - | -
TOLCP_AC_GLCtex: Tolcapone N-Acetyl Amino Glucuronide diffusion extracellular to periplasm | Tolcapone N-Acetyl Amino Glucuronide [extracellular space] <-> Tolcapone N-Acetyl Amino Glucuronide [periplasm] | several | - | - | -
TOLCP_AC_GLCt2pp: Glucuronate transport in via proton symport Tolcapone N-Acetyl Amino Glucuronide, periplasmatic | H+ [periplasm] + Tolcapone N-Acetyl Amino Glucuronide [periplasm] -> H+ [cytosol] + Tolcapone N-Acetyl Amino Glucuronide [cytosol] | several | - | - | -
TOLCP_ACtepp: beta-glucuronidase reaction product export Tolcapone N-Acetyl Amino Metabolite, periplasmatic | Tolcapone N-Acetyl Amino Metabolite [cytosol] -> Tolcapone N-Acetyl Amino Metabolite [periplasm] | several | - | - | -
TOLCP_ACtex: Tolcapone N-Acetyl Amino Metabolite diffusion extracellular to periplasm | Tolcapone N-Acetyl Amino Metabolite [extracellular space] <-> Tolcapone N-Acetyl Amino Metabolite [periplasm] | several | - | - | -
TOLCP_AM_GLCtex: Tolcapone Amine Glucuronide diffusion extracellular to periplasm | Tolcapone Amine Glucuronide [extracellular space] <-> Tolcapone Amine Glucuronide [periplasm] | several | - | - | -
TOLCP_AM_GLCt2pp: Glucuronate transport in via proton symport Tolcapone Amine Glucuronide, periplasmatic | H+ [periplasm] + Tolcapone Amine Glucuronide [periplasm] -> H+ [cytosol] + Tolcapone Amine Glucuronide [cytosol] | several | - | - | -
TOLCP_AMtepp: beta-glucuronidase reaction product export Tolcapone Amine Derivative, periplasmatic | Tolcapone Amine Derivative [cytosol] -> Tolcapone Amine Derivative [periplasm] | several | - | - | -
TOLCP_AMtex: Tolcapone Amine Derivative diffusion extracellular to periplasm | Tolcapone Amine Derivative [extracellular space] <-> Tolcapone Amine Derivative [periplasm] | several | - | - | -
TOLCP_GLCtex: Tolcapone 3-Beta-D-Glucuronide diffusion extracellular to periplasm | Tolcapone 3-Beta-D-Glucuronide [extracellular space] <-> Tolcapone 3-Beta-D-Glucuronide [periplasm] | several | - | - | -
TOLCP_GLCt2pp: Glucuronate transport in via proton symport Tolcapone 3-Beta-D-Glucuronide, periplasmatic | H+ [periplasm] + Tolcapone 3-Beta-D-Glucuronide [periplasm] -> H+ [cytosol] + Tolcapone 3-Beta-D-Glucuronide [cytosol] | several | - | - | -
TOLCPtepp: beta-glucuronidase reaction product export Tolcapone?Ñ?è, periplasmatic | Tolcapone [cytosol] -> Tolcapone [periplasm] | several | - | - | -
TOLCPtex: Tolcapone?Ñ?è diffusion extracellular to periplasm | Tolcapone [extracellular space] <-> Tolcapone [periplasm] | several | - | - | -
TPNOHtepp: beta-glucuronidase reaction product export Tempol Hydroxylamine, periplasmatic | Tempol Hydroxylamine [cytosol] -> Tempol Hydroxylamine [periplasm] | several | - | - | -
TPNOHtex: Tempol Hydroxylamine diffusion extracellular to periplasm | Tempol Hydroxylamine [extracellular space] <-> Tempol Hydroxylamine [periplasm] | several | - | - | -
TPNO_1GLC_4Gtex: Tempol 1-O-Glucuronide And 4-O-Glucoside diffusion extracellular to periplasm | Tempol 1-O-Glucuronide And 4-O-Glucoside [extracellular space] <-> Tempol 1-O-Glucuronide And 4-O-Glucoside [periplasm] | several | - | - | -
TPNO_1GLC_4Gt2pp: Glucuronate transport in via proton symport Tempol 1-O-Glucuronide And 4-O-Glucoside, periplasmatic | H+ [periplasm] + Tempol 1-O-Glucuronide And 4-O-Glucoside [periplasm] -> H+ [cytosol] + Tempol 1-O-Glucuronide And 4-O-Glucoside [cytosol] | several | - | - | -
TPNO_4GLCtex: Tempol 4-O-Glucuronide diffusion extracellular to periplasm | Tempol 4-O-Glucuronide [extracellular space] <-> Tempol 4-O-Glucuronide [periplasm] | several | - | - | -
TPNO_4GLCt2pp: Glucuronate transport in via proton symport Tempol 4-O-Glucuronide, periplasmatic | H+ [periplasm] + Tempol 4-O-Glucuronide [periplasm] -> H+ [cytosol] + Tempol 4-O-Glucuronide [cytosol] | several | - | - | -
TPNO_4Gtepp: beta-glucuronidase reaction product export Tempol 4-O-Glucoside, periplasmatic | Tempol 4-O-Glucoside [cytosol] -> Tempol 4-O-Glucoside [periplasm] | several | - | - | -
TPNO_4Gtex: Tempol 4-O-Glucoside diffusion extracellular to periplasm | Tempol 4-O-Glucoside [extracellular space] <-> Tempol 4-O-Glucoside [periplasm] | several | - | - | -
TREtex: Trehalose diffusion extracellular to periplasm | Trehalose [extracellular space] <-> Trehalose [periplasm] | several | - | - | -
TREptspp: trehalose transport via PEP:Pyr PTS, periplasmatic | Phosphoenolpyruvate [cytosol] + Trehalose [periplasm] -> Pyruvate [cytosol] + alpha,alpha-Trehalose 6-phosphate [cytosol] | several | 2.7.1.69 | - | -
TRP_Ltex: L-tryptophan diffusion extracellular to periplasm | L-tryptophan [extracellular space] <-> L-tryptophan [periplasm] | several | - | - | -
TRPt2rpp: L-tryptophan reversible transport via proton symport, periplasmatic | H+ [periplasm] + L-tryptophan [periplasm] <-> H+ [cytosol] + L-tryptophan [cytosol] | several | - | - | -
TSACMGLUCtex: thiomethyl-sulphoxide-acetaminophen-glucuronide diffusion extracellular to periplasm | thiomethyl-sulphoxide-acetaminophen-glucuronide [extracellular space] <-> thiomethyl-sulphoxide-acetaminophen-glucuronide [periplasm] | several | - | - | -
TSACMGLUCt2pp: Glucuronate transport in via proton symport thiomethyl-sulphoxide-acetaminophen-glucuronide, periplasmatic | H+ [periplasm] + thiomethyl-sulphoxide-acetaminophen-glucuronide [periplasm] -> H+ [cytosol] + thiomethyl-sulphoxide-acetaminophen-glucuronide [cytosol] | several | - | - | -
TSULtex: thiosulfate(2-) diffusion extracellular to periplasm | thiosulfate(2-) [extracellular space] <-> thiosulfate(2-) [periplasm] | several | - | - | -
TSULabcpp: thiosulfate transport via ABC system, periplasmatic | ATP [cytosol] + H2O [cytosol] + thiosulfate(2-) [periplasm] -> ADP [cytosol] + H+ [cytosol] + phosphate [cytosol] + thiosulfate(2-) [cytosol] | several | 3.6.3.25 | - | -
TTDCAtex: tetradecanoate (n-C14:0) diffusion extracellular to periplasm | tetradecanoate (n-C14:0) [extracellular space] <-> tetradecanoate (n-C14:0) [periplasm] | several | - | - | -
TTDCAt2pp: Tetradecanoate transport via proton symport, periplasmatic | H+ [periplasm] + tetradecanoate (n-C14:0) [periplasm] -> H+ [cytosol] + tetradecanoate (n-C14:0) [cytosol] | several | - | - | -
TYR_Ltex: L-tyrosine diffusion extracellular to periplasm | L-tyrosine [extracellular space] <-> L-tyrosine [periplasm] | several | - | - | -
TYRt2rpp: L-tyrosine reversible transport via proton symport, periplasmatic | H+ [periplasm] + L-tyrosine [periplasm] <-> H+ [cytosol] + L-tyrosine [cytosol] | several | - | - | -
URAtex: uracil diffusion extracellular to periplasm | uracil [extracellular space] <-> uracil [periplasm] | several | - | - | -
URAt2pp: uracil transport in via proton symport, periplasmatic | H+ [periplasm] + uracil [periplasm] -> H+ [cytosol] + uracil [cytosol] | several | - | - | -
URItex: Uridine diffusion extracellular to periplasm | Uridine [extracellular space] <-> Uridine [periplasm] | several | - | - | -
URIt2rpp: Uridine Transport in via Proton Symport Reversible, periplasmatic | H+ [periplasm] + Uridine [periplasm] <-> H+ [cytosol] + Uridine [cytosol] | several | - | - | -
URIt4pp: Uridine Transport in via Sodium Symport, periplasmatic | Sodium [periplasm] + Uridine [periplasm] -> Sodium [cytosol] + Uridine [cytosol] | several | - | - | -
VAL_Ltex: L-valine diffusion extracellular to periplasm | L-valine [extracellular space] <-> L-valine [periplasm] | several | - | - | -
VALabcpp: L-valine transport via ABC system, periplasmatic | ATP [cytosol] + H2O [cytosol] + L-valine [periplasm] -> ADP [cytosol] + H+ [cytosol] + phosphate [cytosol] + L-valine [cytosol] | several | - | - | -
VALt2rpp: L-valine reversible transport via proton symport, periplasmatic | H+ [periplasm] + L-valine [periplasm] <-> H+ [cytosol] + L-valine [cytosol] | several | - | - | -
XANtex: Xanthine diffusion extracellular to periplasm | Xanthine [extracellular space] <-> Xanthine [periplasm] | several | - | - | -
XANt2pp: xanthine transport in via proton symport, periplasmatic | H+ [periplasm] + Xanthine [periplasm] -> H+ [cytosol] + Xanthine [cytosol] | several | - | - | -
XTSNtex: xanthosine diffusion extracellular to periplasm | xanthosine [extracellular space] <-> xanthosine [periplasm] | several | - | - | -
XTSNt2rpp: Xanthosine transport via proton symport (periplasm), periplasmatic | H+ [periplasm] + xanthosine [periplasm] <-> H+ [cytosol] + xanthosine [cytosol] | several | - | - | -
XYL_Dtex: aldehydo-D-xylose diffusion extracellular to periplasm | aldehydo-D-xylose [extracellular space] <-> aldehydo-D-xylose [periplasm] | several | - | - | -
XYLabcpp: D-xylose transport via ABC system, periplasmatic | ATP [cytosol] + H2O [cytosol] + aldehydo-D-xylose [periplasm] -> ADP [cytosol] + H+ [cytosol] + phosphate [cytosol] + aldehydo-D-xylose [cytosol] | several | - | - | -
XYLtpp: D-Xylose Reversible Transport, periplasmatic | aldehydo-D-xylose [periplasm] <-> aldehydo-D-xylose [cytosol] | several | - | - | -
ZN2tex: Zinc diffusion extracellular to periplasm | Zinc [extracellular space] <-> Zinc [periplasm] | several | - | - | -
ZNabcpp: zinc transport via ABC system, periplasmatic | ATP [cytosol] + H2O [cytosol] + Zinc [periplasm] -> ADP [cytosol] + H+ [cytosol] + phosphate [cytosol] + Zinc [cytosol] | several | 3.6.3.5 | - | -